AGORA 1.03 Varibaculum cambriense DSM 15806: Cell wall biosynthesis
Organism: Varibaculum cambriense DSM 15806
33 reactions and 17 genes.

1. R07384 (CDPEAS)
   CMP + 2 H+ + Plasmenylethanolamine ⇌ 1-Alkenyl-2-acylglycerol + CDP-ethanolamine(1-)  (cytosol)
   Genes: g.207318.CDS.1572

2. Ethanolamine ammonia-lyase (ETHAAL), EC 4.3.1.7
   Ethanolamine → acetaldehyde + Ammonium  (cytosol)
   Genes: g.207318.CDS.270

3. glucosamine-1-phosphate N-acetyltransferase (G1PACT), EC 2.3.1.157, 2.3.1.4
   Acetyl-CoA + D-Glucosamine 1-phosphate → N-Acetyl-D-glucosamine 1-phosphate + CoA + H+  (cytosol)
   Genes: g.207318.CDS.1547 and g.207318.CDS.1547

4. glutamine synthetase (uaaAgld) (GLNSP1), EC 6.3.1.2
   ATP + Ammonium + Undecaprenyl-diphospho-N-acetylmuramoyl-(N-acetylglucosamine)-L-alanyl-D-glutamyl-L-lysyl-D-alanyl-D-alanine → ADP + H+ + phosphate + Undecaprenyl-diphospho-N-acetylmuramoyl-(N-acetylglucosamine)-L-alanyl-D-glutaminyl-L-lysyl-D-alanyl-D-alanine  (cytosol)
   Genes: g.207318.CDS.66 or g.207318.CDS.932

5. phosphoglucosamine mutase (PGAMT), EC 5.4.2.10
   D-Glucosamine 1-phosphate ⇌ D-Glucosamine 6-phosphate  (cytosol)
   Genes: g.207318.CDS.220

6. DTDP-4-Dehydrorhamnose 3, 5-Epimerase (TDPDRE), EC 5.1.3.13
   dTDP-4-dehydro-6-deoxy-alpha-D-glucose(2-) → dTDP-4-dehydro-6-deoxy-L-mannose(2-)  (cytosol)
   Genes: unknown gene

7. myristoyl-lipoteichoic acid synthesis (n=24), linked, N-acetylglucosamine substituted (TECA5S140)
   Myristoyllipoteichoic acid (n=24), linked, unsubstituted + 24 UDP-N-acetyl-alpha-D-glucosamine(2-) ⇌ 24 H+ + Myristoyllipoteichoic acid (n=24), linked, N-acetyl-D-glucosamine + 24 UDP  (cytosol)
   Genes: g.207318.CDS.551

8. palmitoyl-lipoteichoic acid synthesis (n=24), linked, N-acetylglucosamine substituted (TECA5S160)
   Palmitoyllipoteichoic acid (n=24), linked, unsubstituted + 24 UDP-N-acetyl-alpha-D-glucosamine(2-) ⇌ 24 H+ + Palmitoyllipoteichoic acid (n=24), linked, N-acetyl-D-glucosamine + 24 UDP  (cytosol)
   Genes: g.207318.CDS.551

9. stearoyl-lipoteichoic acid synthesis (n=24), linked, N-acetylglucosamine substituted (TECA5S180)
   Stearoyllipoteichoic acid (n=24), linked, unsubstituted + 24 UDP-N-acetyl-alpha-D-glucosamine(2-) ⇌ 24 H+ + Stearoyllipoteichoic acid (n=24), linked, N-acetyl-D-glucosamine + 24 UDP  (cytosol)
   Genes: g.207318.CDS.551

10. anteisopentadecanoyl-lipoteichoic acid synthesis (n=24), linked, N-acetylglucosamine substituted (TECA5SAI15)
   Anteisopentadecanoyllipoteichoic acid (n=24), linked, unsubstituted + 24 UDP-N-acetyl-alpha-D-glucosamine(2-) ⇌ Anteisopentadecanoyllipoteichoic acid (n=24), linked, N-acetyl-D-glucosamine + 24 H+ + 24 UDP  (cytosol)
   Genes: g.207318.CDS.551

11. anteisoheptadecanoyl-lipoteichoic acid synthesis (n=24), linked, N-acetylglucosamine substituted (TECA5SAI17)
   Anteisoheptadecanoyllipoteichoic acid (n=24), linked, unsubstituted + 24 UDP-N-acetyl-alpha-D-glucosamine(2-) ⇌ Anteisoheptadecanoyllipoteichoic acid (n=24), linked, N-acetyl-D-glucosamine + 24 H+ + 24 UDP  (cytosol)
   Genes: g.207318.CDS.551

12. isotetradecanoyl-lipoteichoic acid synthesis (n=24), linked, N-acetylglucosamine substituted (TECA5SI14)
   Isotetradecanoyllipoteichoic acid (n=24), linked, unsubstituted + 24 UDP-N-acetyl-alpha-D-glucosamine(2-) ⇌ 24 H+ + Isotetradecanoyllipoteichoic acid (n=24), linked, N-acetyl-D-glucosamine + 24 UDP  (cytosol)
   Genes: g.207318.CDS.551

13. isopentadecanoyl-lipoteichoic acid synthesis (n=24), linked, N-acetylglucosamine substituted (TECA5SI15)
   Isopentadecanoyllipoteichoic acid (n=24), linked, unsubstituted + 24 UDP-N-acetyl-alpha-D-glucosamine(2-) ⇌ 24 H+ + Isopentadecanoyllipoteichoic acid (n=24), linked, N-acetyl-D-glucosamine + 24 UDP  (cytosol)
   Genes: g.207318.CDS.551

14. isohexadecanoyl-lipoteichoic acid synthesis (n=24), linked, N-acetylglucosamine substituted (TECA5SI16)
   Isohexadecanoyllipoteichoic acid (n=24), linked, unsubstituted + 24 UDP-N-acetyl-alpha-D-glucosamine(2-) ⇌ 24 H+ + Isohexadecanoyllipoteichoic acid (n=24), linked, N-acetyl-D-glucosamine + 24 UDP  (cytosol)
   Genes: g.207318.CDS.551

15. isoheptadecanoyl-lipoteichoic acid synthesis (n=24), linked, N-acetylglucosamine substituted (TECA5SI17)
   Isoheptadecanoyllipoteichoic acid (n=24), linked, unsubstituted + 24 UDP-N-acetyl-alpha-D-glucosamine(2-) ⇌ 24 H+ + Isoheptadecanoyllipoteichoic acid (n=24), linked, N-acetyl-D-glucosamine + 24 UDP  (cytosol)
   Genes: g.207318.CDS.551

16. Teichoic acid D-alanine substituted export (TECAAE)
   Peptidoglycan polymer (n-1 subunits) + Prenol-45n teichoic acid-alanine substituted ⇌ glycerol teichoic acid (n=45), linked, D-ala substituted + Undecaprenyl phosphate  (cytosol)
   Genes: g.207318.CDS.1683 and unknown gene

17. UDP-N-acetylglucosamine:undecaprenylphosphate N-acetylglucosamine -1-phosphate transferase (ACGAMT)
   UDP-N-acetyl-alpha-D-glucosamine(2-) + Undecaprenyl phosphate → UMP + Undecaprenyl diphospho N-acetyl-glucosamine  (cytosol)
   Genes: g.207318.CDS.551

18. phospho-N-acetylmuramoyl-pentapeptide-transferase (gamma-glutamate) (PAPPT2), EC 2.7.8.13
   UDP-N-acetylmuramoyl-L-alanyl-gamma-D-glutamyl-L-lysyl-D-alanyl-D-alanine + Undecaprenyl phosphate → Undecaprenyl-diphospho-N-acetylmuramoyl-L-alanyl-gamma-D-glutamyl-L-lysyl-D-alanyl-D-alanine + UMP  (cytosol)
   Genes: g.207318.CDS.1572

19. UDP-N-acetylglucosamine-N-acetylmuramyl-(pentapeptide)pyrophosphoryl-undecaprenol N-acetylglucosamine transferase (UAGPT2), EC 2.4.1.227
   Undecaprenyl-diphospho-N-acetylmuramoyl-L-alanyl-gamma-D-glutamyl-L-lysyl-D-alanyl-D-alanine + UDP-N-acetyl-alpha-D-glucosamine(2-) → H+ + Undecaprenyl-diphospho-N-acetylmuramoyl-(N-acetylglucosamine)-L-alanyl-gamma-D-glutamyl-L-lysyl-D-alanyl-D-alanine + UDP  (cytosol)
   Genes: g.207318.CDS.1036

20. glutamine synthetase (uaaGgla) (GLNSP2), EC 6.3.1.2, 6.3.5.-
   ATP + Ammonium + Undecaprenyl-diphospho-N-acetylmuramoyl-(N-acetylglucosamine)-L-alanyl-gamma-D-glutamyl-L-lysyl-D-alanyl-D-alanine → ADP + H+ + phosphate + Undecaprenyl-diphospho-N-acetylmuramoyl-(N-acetylglucosamine)-L-alanyl-D-isoglutaminyl-L-lysyl-D-alanyl-D-alanine  (cytosol)
   Genes: g.207318.CDS.66 or g.207318.CDS.932

21. phospho-N-acetylmuramoyl-pentapeptide-transferase (meso-2,6-diaminopimelate) (PAPPT3), EC 2.7.8.13
   Undecaprenyl phosphate + UDP-N-acetylmuramoyl-L-alanyl-D-glutamyl-meso-2,6-diaminopimeloyl-D-alanyl-D-alanine → Undecaprenyl-diphospho-N-acetylmuramoyl-L-alanyl-D-glutamyl-meso-2,6-diaminopimeloyl-D-alanyl-D-alanine + UMP  (cytosol)
   Genes: g.207318.CDS.1572

22. UDP-N-acetylglucosamine-N-acetylmuramyl-(pentapeptide)pyrophosphoryl-undecaprenol N-acetylglucosamine transferase (UAGPT3), EC 2.4.1.227
   UDP-N-acetyl-alpha-D-glucosamine(2-) + Undecaprenyl-diphospho-N-acetylmuramoyl-L-alanyl-D-glutamyl-meso-2,6-diaminopimeloyl-D-alanyl-D-alanine → H+ + Undecaprenyl-diphospho-N-acetylmuramoyl-(N-acetylglucosamine)-L-ala-D-glu-meso-2,6-diaminopimeloyl-D-ala-D-ala + UDP  (cytosol)
   Genes: g.207318.CDS.1036

23. glutamine synthetase (uaagmda) (GLNSP3), EC 6.3.1.2
   ATP + Ammonium + Undecaprenyl-diphospho-N-acetylmuramoyl-(N-acetylglucosamine)-L-ala-D-glu-meso-2,6-diaminopimeloyl-D-ala-D-ala → ADP + H+ + phosphate + Undecaprenyl-diphospho-N-acetylmuramoyl-(N-acetylglucosamine)-L-alanyl-D-glutaminyl-meso-2,6-diaminopimeloyl-D-alanyl-D-alanine  (cytosol)
   Genes: g.207318.CDS.932 or g.207318.CDS.66

24. Peptidoglycan subunit synthesis (PEPGLY)
   Peptidoglycan polymer (n-1 subunits) + H+ + Undecaprenyl-diphospho-N-acetylmuramoyl-(N-acetylglucosamine)-L-ala-D-glu-meso-2,6-diaminopimeloyl-D-ala-D-ala → Peptidoglycan polymer (n subunits) + CO2 + Undecaprenyl diphosphate  (cytosol)
   Genes: g.207318.CDS.32 or g.207318.CDS.95

25. undecaprenyl-diphosphatase (UDCPDP)
   H2O + Undecaprenyl diphosphate → H+ + phosphate + Undecaprenyl phosphate  (cytosol)
   Genes: g.207318.CDS.44

26. Teichoic acid glucose substituted export (TECAGE)
   Peptidoglycan polymer (n-1 subunits) + Prenol-45n teichoic acid-glucose substituted ⇌ glycerol teichoic acid (n=45), linked, glucose substituted + Undecaprenyl phosphate  (cytosol)
   Genes: unknown gene and g.207318.CDS.1683

27. Teichoic acid unsubstituted export (TECAUE)
   Peptidoglycan polymer (n-1 subunits) + Prenol-45n teichoic acid ⇌ glycerol teichoic acid (n=45), linked, unsubstituted + Undecaprenyl phosphate  (cytosol)
   Genes: unknown gene and g.207318.CDS.1683

28. UDP-N-acetylenolpyruvoylglucosamine reductase (UAPGR), EC 1.3.1.98
   H+ + NADPH + UDP-N-acetyl-3-O-(1-carboxyvinyl)-D-glucosamine → NADP+ + UDP-N-acetylmuramate  (cytosol)
   Genes: g.207318.CDS.604

29. UDP-N-acetylmuramoyl-L-alanine synthetase (UAMAS), EC 6.3.2.8
   L-alanine + ATP + UDP-N-acetylmuramate → ADP + H+ + phosphate + UDP-N-acetylmuramoyl-L-alanine  (cytosol)
   Genes: g.207318.CDS.1724

30. UDP-N-acetylmuramoyl-L-alanyl-D-glutamate synthetase (UAMAGS), EC 6.3.2.9
   ATP + D-Glutamate + UDP-N-acetylmuramoyl-L-alanine → ADP + H+ + phosphate + UDP-N-acetylmuramoyl-L-alanyl-D-glutamate  (cytosol)
   Genes: g.207318.CDS.1735

31. UDP-N-acetylmuramoyl-L-alanyl-D-glutamyl-meso-2,6-diaminopimelate synthetase (UAAGDS), EC 6.3.2.13
   meso-2,6-Diaminoheptanedioate + ATP + UDP-N-acetylmuramoyl-L-alanyl-D-glutamate → ADP + H+ + phosphate + UDP-N-acetylmuramoyl-L-alanyl-D-gamma-glutamyl-meso-2,6-diaminopimelate  (cytosol)
   Genes: g.207318.CDS.1532

32. UDP-N-acetylmuramoyl-L-alanyl-D-glutamyl-meso-2,6-diaminopimeloyl-D-alanyl-D-alanine synthetase (UGMDDS), EC 6.3.2.10
   D-Alanyl-D-alanine + ATP + UDP-N-acetylmuramoyl-L-alanyl-D-gamma-glutamyl-meso-2,6-diaminopimelate → ADP + H+ + phosphate + UDP-N-acetylmuramoyl-L-alanyl-D-glutamyl-meso-2,6-diaminopimeloyl-D-alanyl-D-alanine  (cytosol)
   Genes: g.207318.CDS.1085

33. Undecaprenyl diphosphate synthase (UDCPDPS), EC 2.5.1, 2.5.1.31, 2.5.1.
   Farnesyl diphosphate + 8 Isopentenyl diphosphate → 8 Diphosphate + Undecaprenyl diphosphate  (cytosol)
   Genes: unknown gene